SRR9220508.asm1 (Gibbons-Lab/2021_microbiome_course_data): Transport, Outer Membrane Porin (part 1 of 2)
Organism: an organism or community that the file does not name
282 reactions and 11 genes.
The model file names no subsystems; reactions are grouped by the subsystem or pathway that their identifiers have in BiGG, VMH, KEGG or MetaCyc, so a group may be only a fragment of its pathway.

1. (R)-Propane-1,2-diol transport via diffusion (extracellular to periplasm)
   (R)-Propane-1,2-diol [extracellular space] <-> (R)-Propane-1,2-diol [periplasm]
   Genes: k141_111_37 or k141_144_10 or k141_153_12 or k141_166_34

2. (S)-Propane-1,2-diol transport via diffusion (extracellular to periplasm)
   (S)-Propane-1,2-diol [extracellular space] <-> (S)-Propane-1,2-diol [periplasm]
   Genes: k141_111_37 or k141_144_10 or k141_153_12 or k141_166_34

3. 23cAMP transport via diffusion (extracellular to periplasm)
   2',3'-Cyclic AMP [extracellular space] <-> 2',3'-Cyclic AMP [periplasm]
   Genes: k141_111_37 or k141_144_10 or k141_153_12 or k141_166_34

4. 23cCMP transport via diffusion (extracellular to periplasm)
   2',3'-Cyclic CMP [extracellular space] <-> 2',3'-Cyclic CMP [periplasm]
   Genes: k141_111_37 or k141_144_10 or k141_153_12 or k141_166_34

5. 23cGMP transport via diffusion (extracellular to periplasm)
   2',3'-Cyclic GMP [extracellular space] <-> 2',3'-Cyclic GMP [periplasm]
   Genes: k141_111_37 or k141_144_10 or k141_153_12 or k141_166_34

6. 23cUMP transport via diffusion (extracellular to periplasm)
   2',3'-Cyclic UMP [extracellular space] <-> 2',3'-Cyclic UMP [periplasm]
   Genes: k141_111_37 or k141_144_10 or k141_153_12 or k141_166_34

7. 2,3-diaminopropionate transport via diffusion
   2,3-diaminopropionate [extracellular space] <-> 2,3-diaminopropionate [periplasm]
   Genes: k141_111_37 or k141_144_10 or k141_153_12 or k141_166_34

8. Meso-2,6-Diaminoheptanedioate transport via diffusion (extracellular to periplasm)
   Meso-2,6-Diaminoheptanedioate [extracellular space] <-> Meso-2,6-Diaminoheptanedioate [periplasm]
   Genes: k141_111_37 or k141_144_10 or k141_153_12 or k141_166_34

9. D Glycerate 2 phosphate transport via diffusion extracellular to periplasm
   D-Glycerate 2-phosphate [extracellular space] <-> D-Glycerate 2-phosphate [periplasm]
   Genes: k141_111_37 or k141_144_10 or k141_153_12 or k141_166_34

10. Dihydroxyphenylacetaldehyde transport via diffusion (extracellular to periplasm)
   3,4-Dihydroxyphenylacetaldehyde [extracellular space] <-> 3,4-Dihydroxyphenylacetaldehyde [periplasm]
   Genes: k141_111_37 or k141_144_10 or k141_153_12 or k141_166_34

11. 3AMP transport via diffusion (extracellular to periplasm)
   3 AMP [extracellular space] <-> 3 AMP [periplasm]
   Genes: k141_111_37 or k141_144_10 or k141_153_12 or k141_166_34

12. 3CMP transport via diffusion (extracellular to periplasm)
   3 CMP [extracellular space] <-> 3 CMP [periplasm]
   Genes: k141_111_37 or k141_144_10 or k141_153_12 or k141_166_34

13. 3GMP transport via diffusion (extracellular to periplasm)
   Guanosine 3 phosphate [extracellular space] <-> Guanosine 3 phosphate [periplasm]
   Genes: k141_111_37 or k141_144_10 or k141_153_12 or k141_166_34

14. LalaDgluMdap (tripeptide) transport via diffusion (extracellular to periplasm)
   L-alanine-D-glutamate-meso-2,6-diaminoheptanedioate [extracellular space] <-> L-alanine-D-glutamate-meso-2,6-diaminoheptanedioate [periplasm]
   Genes: k141_111_37 or k141_144_10 or k141_153_12 or k141_166_34

15. 3 Phospho D glycerate transport via diffusion extracellular to periplasm
   3-Phospho-D-glycerate [extracellular space] <-> 3-Phospho-D-glycerate [periplasm]
   Genes: k141_111_37 or k141_144_10 or k141_153_12 or k141_166_34

16. 3UMP transport via diffusion (extracellular to periplasm)
   3 UMP [extracellular space] <-> 3 UMP [periplasm]
   Genes: k141_111_37 or k141_144_10 or k141_153_12 or k141_166_34

17. 3 hydroxyphenylacetic acid transport via diffusion extracellular to periplasm
   3 Hydroxyphenylacetic acid C8H8O3 [extracellular space] <-> 3 Hydroxyphenylacetic acid C8H8O3 [periplasm]
   Genes: k141_111_37 or k141_144_10 or k141_153_12 or k141_166_34

18. 4-hydroxyphenylacetaldehyde transport via diffusion (extracellular to periplasm)
   4-Hydroxyphenylacetaldehyde [extracellular space] <-> 4-Hydroxyphenylacetaldehyde [periplasm]
   Genes: k141_111_37 or k141_144_10 or k141_153_12 or k141_166_34

19. LalaDgluMdapDala (pentapeptide) transport via diffusion (extracellular to periplasm)
   L-alanine-D-glutamate-meso-2,6-diaminoheptanedioate-D-alanine [extracellular space] <-> L-alanine-D-glutamate-meso-2,6-diaminoheptanedioate-D-alanine [periplasm]
   Genes: k141_111_37 or k141_144_10 or k141_153_12 or k141_166_34

20. 4 hydroxyphenylacetate transport via diffusion extracellular to periplasm
   4 Hydroxyphenylacetic acid C8H8O3 [extracellular space] <-> 4 Hydroxyphenylacetic acid C8H8O3 [periplasm]
   Genes: k141_111_37 or k141_144_10 or k141_153_12 or k141_166_34

21. 5-Dehydro-D-gluconate transport via diffusion (extracellular to periplasm)
   5-Dehydro-D-gluconate [extracellular space] <-> 5-Dehydro-D-gluconate [periplasm]
   Genes: k141_111_37 or k141_144_10 or k141_153_12 or k141_166_34

22. 5-Methylthio-D-ribose transport via proton diffusion (extracellular to periplasm)
   5-Methylthio-D-ribose [extracellular space] <-> 5-Methylthio-D-ribose [periplasm]
   Genes: k141_111_37 or k141_144_10 or k141_153_12 or k141_166_34

23. 4-aminobutyrate transport via diffusion (extracellular to periplasm)
   4-Aminobutanoate [extracellular space] <-> 4-Aminobutanoate [periplasm]
   Genes: k141_111_37 or k141_144_10 or k141_153_12 or k141_166_34

24. Acetoacetate transport via diffusion (extracellular to periplasm)
   Acetoacetate [extracellular space] <-> Acetoacetate [periplasm]
   Genes: k141_111_37 or k141_144_10 or k141_153_12 or k141_166_34

25. Acetaldehyde transport via diffusion (extracellular to periplasm)
   Acetaldehyde [extracellular space] <-> Acetaldehyde [periplasm]
   Genes: k141_111_37 or k141_144_10 or k141_153_12 or k141_166_34

26. N-acetyl-D-galactosamine 1-phosphate transport via diffusion (extracellular to periplasm)
   N-Acetyl-D-galactosamine 1-phosphate [extracellular space] <-> N-Acetyl-D-galactosamine 1-phosphate [periplasm]
   Genes: k141_111_37 or k141_144_10 or k141_153_12 or k141_166_34

27. N-acetyl-D-galactosamine transport via diffusion (extracellular to periplasm)
   N-Acetyl-D-galactosamine [extracellular space] <-> N-Acetyl-D-galactosamine [periplasm]
   Genes: k141_111_37 or k141_144_10 or k141_153_12 or k141_166_34

28. N-acetyl-D-glucosamine 1-phosphate transport via diffusion (extracellular to periplasm)
   N-Acetyl-D-glucosamine 1-phosphate [extracellular space] <-> N-Acetyl-D-glucosamine 1-phosphate [periplasm]
   Genes: k141_111_37 or k141_144_10 or k141_153_12 or k141_166_34

29. N-Acetyl-D-glucosamine transport via diffusion (extracellular to periplasm)
   N-Acetyl-D-glucosamine [extracellular space] <-> N-Acetyl-D-glucosamine [periplasm]
   Genes: k141_111_37 or k141_144_10 or k141_153_12 or k141_166_34

30. N-acetyl-D-mannosamine transport via diffusion (extracellular to periplasm)
   N-Acetyl-D-mannosamine [extracellular space] <-> N-Acetyl-D-mannosamine [periplasm]
   Genes: k141_111_37 or k141_144_10 or k141_153_12 or k141_166_34

31. N-acetylmuramate transport via diffusion (extracellular to periplasm)
   N-Acetylmuramate [extracellular space] -> N-Acetylmuramate [periplasm]
   Genes: k141_111_37 or k141_144_10 or k141_153_12 or k141_166_34

32. Cisaconitat transport via diffusion extracellular to periplasm
   Cis-Aconitate [extracellular space] <-> Cis-Aconitate [periplasm]
   Genes: k141_111_37 or k141_144_10 or k141_153_12 or k141_166_34

33. O-Acetyl-L-serine transport via diffusion (extracellular to periplasm)
   O-Acetyl-L-serine [extracellular space] <-> O-Acetyl-L-serine [periplasm]
   Genes: k141_111_37 or k141_144_10 or k141_153_12 or k141_166_34

34. Acetate transport via diffusion (extracellular to periplasm)
   Acetate [extracellular space] <-> Acetate [periplasm]
   Genes: k141_111_37 or k141_144_10 or k141_153_12 or k141_166_34

35. Adenine transport via diffusion (extracellular to periplasm)
   Adenine [extracellular space] <-> Adenine [periplasm]
   Genes: k141_111_37 or k141_144_10 or k141_153_12 or k141_166_34

36. AEP transport via diffusion extracellular to periplasm
   2-Aminoethylphosphonate [extracellular space] <-> 2-Aminoethylphosphonate [periplasm]
   Genes: k141_111_37 or k141_144_10 or k141_153_12 or k141_166_34

37. Agmatine transport via diffusion (extracellular to periplasm)
   Agmatine [extracellular space] <-> Agmatine [periplasm]
   Genes: k141_111_37 or k141_144_10 or k141_153_12 or k141_166_34

38. Aminoimidazole riboside transport via diffusion extracellular to periplasm
   Aminoimidazole-riboside [extracellular space] <-> Aminoimidazole-riboside [periplasm]
   Genes: k141_111_37 or k141_144_10 or k141_153_12 or k141_166_34

39. Alpha-ketoglutarate transport via diffusion (extracellular to periplasm)
   2-Oxoglutarate [extracellular space] <-> 2-Oxoglutarate [periplasm]
   Genes: k141_111_37 or k141_144_10 or k141_153_12 or k141_166_34

40. D-alanyl-D-alanine (DalaDala) transport via diffusion (extracellular to periplasm)
   D-Alanyl-D-alanine [extracellular space] <-> D-Alanyl-D-alanine [periplasm]
   Genes: k141_111_37 or k141_144_10 or k141_153_12 or k141_166_34

41. L-alanine transport via diffusion (extracellular to periplasm)
   L-Alanine [extracellular space] <-> L-Alanine [periplasm]
   Genes: k141_111_37 or k141_144_10 or k141_153_12 or k141_166_34

42. Allantoin transport via diffusion (extracellular to periplasm)
   Allantoin [extracellular space] <-> Allantoin [periplasm]
   Genes: k141_111_37 or k141_144_10 or k141_153_12 or k141_166_34

43. Allose transport via diffusion (extracellular to periplasm)
   D-Allose [extracellular space] <-> D-Allose [periplasm]
   Genes: k141_111_37 or k141_144_10 or k141_153_12 or k141_166_34

44. AMP transport via diffusion (extracellular to periplasm)
   AMP [extracellular space] <-> AMP [periplasm]
   Genes: k141_111_37 or k141_144_10 or k141_153_12 or k141_166_34

45. GlcNAc-anhMurNAc transport via diffusion (extracellular to periplasm)
   N-Acetyl-D-glucosamine(anhydrous)N-Acetylmuramic acid [extracellular space] <-> N-Acetyl-D-glucosamine(anhydrous)N-Acetylmuramic acid [periplasm]
   Genes: k141_111_37 or k141_144_10 or k141_153_12 or k141_166_34

46. Arbutin transport via diffusion (extracellular to periplasm)
   Arbutin [extracellular space] -> Arbutin [periplasm]
   Genes: k141_111_37 or k141_144_10 or k141_153_12 or k141_166_34

47. L-arabinose transport via diffusion (extracellular to periplasm)
   L-Arabinose [extracellular space] <-> L-Arabinose [periplasm]
   Genes: k141_111_37 or k141_144_10 or k141_153_12 or k141_166_34

48. L-arginine transport via diffusion (extracellular to periplasm)
   L-Arginine [extracellular space] <-> L-Arginine [periplasm]
   Genes: k141_111_37 or k141_144_10 or k141_153_12 or k141_166_34

49. L-ascorbate transport via diffusion (extracellular to periplasm)
   L-Ascorbate [extracellular space] <-> L-Ascorbate [periplasm]
   Genes: k141_111_37 or k141_144_10 or k141_153_12 or k141_166_34

50. L-asparagine transport via diffusion (extracellular to periplasm)
   L-Asparagine [extracellular space] <-> L-Asparagine [periplasm]
   Genes: k141_111_37 or k141_144_10 or k141_153_12 or k141_166_34

51. Arsenite transport via diffusion (extracellular to periplasm)
   Arsenite [extracellular space] <-> Arsenite [periplasm]
   Genes: k141_111_37 or k141_144_10 or k141_153_12 or k141_166_34

52. L-aspartate transport via diffusion (extracellular to periplasm)
   L-Aspartate [extracellular space] <-> L-Aspartate [periplasm]
   Genes: k141_111_37 or k141_144_10 or k141_153_12 or k141_166_34

53. Beta-alanine transport via diffusion (extracellular to periplasm)
   Beta-Alanine [extracellular space] <-> Beta-Alanine [periplasm]
   Genes: k141_111_37 or k141_144_10 or k141_153_12 or k141_166_34

54. Butanesulfonate transport via diffusion (extracellular to periplasm)
   Butanesulfonate [extracellular space] <-> Butanesulfonate [periplasm]
   Genes: k141_111_37 or k141_144_10 or k141_153_12 or k141_166_34

55. Butyrate transport via diffusion (extracellular to periplasm)
   Butyrate (n-C4:0) [extracellular space] <-> Butyrate (n-C4:0) [periplasm]
   Genes: k141_111_37 or k141_144_10 or k141_153_12 or k141_166_34

56. Calcium (Ca+2) transport via diffusion (extracellular to periplasm), EC 3.6.3.8
   Calcium [extracellular space] <-> Calcium [periplasm]
   Genes: k141_111_37 or k141_144_10 or k141_153_12 or k141_166_34

57. Cadmium (Cd+2) transport via diffusion (extracellular to periplasm)
   Cadmium [extracellular space] <-> Cadmium [periplasm]
   Genes: k141_111_37 or k141_144_10 or k141_153_12 or k141_166_34

58. L-Cysteinylglycine transport via diffusion (extracellular to periplasm)
   Cys Gly [extracellular space] <-> Cys Gly [periplasm]
   Genes: k141_111_37 or k141_144_10 or k141_153_12 or k141_166_34

59. Choline transport via diffusion (extracellular to periplasm)
   Choline [extracellular space] <-> Choline [periplasm]
   Genes: k141_111_37 or k141_144_10 or k141_153_12 or k141_166_34

60. Chitobiose transport via diffusion (extracellular to periplasm)
   N,N'-diacetylchitobiose [extracellular space] <-> N,N'-diacetylchitobiose [periplasm]
   Genes: k141_111_37 or k141_144_10 or k141_153_12 or k141_166_34 or k141_86_89

61. Citrate transport via diffusion (extracellular to periplasm)
   Citrate [extracellular space] <-> Citrate [periplasm]
   Genes: k141_111_37 or k141_144_10 or k141_153_12 or k141_166_34

62. Cellobiose transport transport via diffusion extracellular to periplasm
   Cellobiose [extracellular space] <-> Cellobiose [periplasm]
   Genes: k141_111_37 or k141_144_10 or k141_153_12 or k141_166_34

63. Chloride (Cl-1) transport via diffusion (extracellular to periplasm)
   Chloride [extracellular space] <-> Chloride [periplasm]
   Genes: k141_111_37 or k141_144_10 or k141_153_12 or k141_166_34

64. CMP transport via diffusion (extracellular to periplasm)
   CMP [extracellular space] <-> CMP [periplasm]
   Genes: k141_111_37 or k141_144_10 or k141_153_12 or k141_166_34

65. Chloramphenicol transport via diffusion (extracellular to periplasm)
   Chloramphenicol [extracellular space] <-> Chloramphenicol [periplasm]
   Genes: k141_111_37 or k141_144_10 or k141_153_12 or k141_166_34

66. CO2 transport via diffusion (extracellular to periplasm)
   CO2 [extracellular space] <-> CO2 [periplasm]
   Genes: k141_111_37 or k141_144_10 or k141_153_12 or k141_166_34 (can also be spontaneous)

67. Cobalt (Co+2) transport via diffusion (extracellular to periplasm)
   Co2+ [extracellular space] <-> Co2+ [periplasm]
   Genes: k141_111_37 or k141_144_10 or k141_153_12 or k141_166_34

68. L-carnitine transport via diffusion (extracellular to periplasm)
   L-Carnitine [extracellular space] <-> L-Carnitine [periplasm]
   Genes: k141_111_37 or k141_144_10 or k141_153_12 or k141_166_34

69. Cytosine transport via diffusion (extracellular to periplasm)
   Cytosine [extracellular space] <-> Cytosine [periplasm]
   Genes: k141_111_37 or k141_144_10 or k141_153_12 or k141_166_34

70. Copper (Cu+2) transport via diffusion (extracellular to periplasm)
   Copper [extracellular space] <-> Copper [periplasm]
   Genes: k141_111_37 or k141_144_10 or k141_153_12 or k141_166_34

71. Copper (Cu+1) transport via diffusion (extracellular to periplasm)
   Cu+ [extracellular space] <-> Cu+ [periplasm]
   Genes: k141_111_37 or k141_144_10 or k141_153_12 or k141_166_34

72. Cyanide transport via diffusion (extracellular to periplasm)
   Hydrogen cyanide [extracellular space] <-> Hydrogen cyanide [periplasm]
   Genes: k141_111_37 or k141_144_10 or k141_153_12 or k141_166_34

73. Cyanate transport via diffusion (extracellular to periplasm)
   Cyanate [extracellular space] <-> Cyanate [periplasm]
   Genes: k141_111_37 or k141_144_10 or k141_153_12 or k141_166_34

74. D-cysteine transport via diffusion (extracellular to periplasm)
   D-Cysteine [extracellular space] <-> D-Cysteine [periplasm]
   Genes: k141_111_37 or k141_144_10 or k141_153_12 or k141_166_34

75. L-cysteine transport via diffusion (extracellular to periplasm)
   L-Cysteine [extracellular space] <-> L-Cysteine [periplasm]
   Genes: k141_111_37 or k141_144_10 or k141_153_12 or k141_166_34

76. Cytidine transport via diffusion (extracellular to periplasm)
   Cytidine [extracellular space] <-> Cytidine [periplasm]
   Genes: k141_111_37 or k141_144_10 or k141_153_12 or k141_166_34

77. D-Alanine transport via diffusion (extracellular to periplasm)
   D-Alanine [extracellular space] <-> D-Alanine [periplasm]
   Genes: k141_111_37 or k141_144_10 or k141_153_12 or k141_166_34

78. DAMP transport via diffusion (extracellular to periplasm)
   DAMP [extracellular space] <-> DAMP [periplasm]
   Genes: k141_111_37 or k141_144_10 or k141_153_12 or k141_166_34

79. 1,5-Diaminopentane transport via diffusion (extracellular to periplasm)
   1,5-Diaminopentane [extracellular space] <-> 1,5-Diaminopentane [periplasm]
   Genes: k141_111_37 or k141_144_10 or k141_153_12 or k141_166_34

80. D-arabinose transport via diffusion (extracellular to periplasm)
   D Arabinose [extracellular space] <-> D Arabinose [periplasm]
   Genes: k141_111_37 or k141_144_10 or k141_153_12 or k141_166_34

81. Decanoate transport via diffusion (extracellular to periplasm)
   Decanoate (n-C10:0) [extracellular space] <-> Decanoate (n-C10:0) [periplasm]
   Genes: k141_111_37 or k141_144_10 or k141_153_12 or k141_166_34

82. DCMP transport via diffusion (extracellular to periplasm)
   DCMP [extracellular space] <-> DCMP [periplasm]
   Genes: k141_111_37 or k141_144_10 or k141_153_12 or k141_166_34

83. 2-dehydro-3-deoxy-D-gluconate transport via diffusion (extracellular to periplasm)
   2-Dehydro-3-deoxy-D-gluconate [extracellular space] <-> 2-Dehydro-3-deoxy-D-gluconate [periplasm]
   Genes: k141_111_37 or k141_144_10 or k141_153_12 or k141_166_34

84. DGMP transport via diffusion (extracellular to periplasm)
   DGMP [extracellular space] <-> DGMP [periplasm]
   Genes: k141_111_37 or k141_144_10 or k141_153_12 or k141_166_34

85. Deoxyguanosine transport via diffusion (extracellular to periplasm)
   Deoxyguanosine [extracellular space] <-> Deoxyguanosine [periplasm]
   Genes: k141_111_37 or k141_144_10 or k141_153_12 or k141_166_34

86. Dihydroxyacetone transport via diffusion (extracellular to periplasm)
   Dihydroxyacetone [extracellular space] <-> Dihydroxyacetone [periplasm]
   Genes: k141_111_37 or k141_144_10 or k141_153_12 or k141_166_34

87. DIMP transport via diffusion (extracellular to periplasm)
   DIMP C10H12N4O7P [extracellular space] <-> DIMP C10H12N4O7P [periplasm]
   Genes: k141_111_37 or k141_144_10 or k141_153_12 or k141_166_34

88. Deoxyinosine transport via diffusion (extracellular to periplasm)
   Deoxyinosine [extracellular space] <-> Deoxyinosine [periplasm]
   Genes: k141_111_37 or k141_144_10 or k141_153_12 or k141_166_34

89. Dimethyl sulfoxide transport via diffusion (extracellular to periplasm)
   Dimethyl sulfoxide [extracellular space] <-> Dimethyl sulfoxide [periplasm]
   Genes: k141_111_37 or k141_144_10 or k141_153_12 or k141_166_34

90. Dimethyl sulfide transport via diffusion (extracellular to periplasm)
   Dimethyl sulfide [extracellular space] <-> Dimethyl sulfide [periplasm]
   Genes: k141_111_37 or k141_144_10 or k141_153_12 or k141_166_34

91. Dopamine transport via diffusion (extracellular to periplasm)
   Dopamine [extracellular space] <-> Dopamine [periplasm]
   Genes: k141_111_37 or k141_144_10 or k141_153_12 or k141_166_34

92. Doxorubicin transport via diffusion (extracellular to periplasm)
   Doxorubicin [extracellular space] <-> Doxorubicin [periplasm]
   Genes: k141_111_37 or k141_144_10 or k141_153_12 or k141_166_34

93. Deoxyribose transport via diffusion extracellular to periplasm
   Deoxyribose [extracellular space] <-> Deoxyribose [periplasm]
   Genes: k141_111_37 or k141_144_10 or k141_153_12 or k141_166_34

94. D-serine transport via diffusion (extracellular to periplasm)
   D-Serine [extracellular space] <-> D-Serine [periplasm]
   Genes: k141_111_37 or k141_144_10 or k141_153_12 or k141_166_34

95. DTMP transport via diffusion (extracellular to periplasm)
   DTMP [extracellular space] <-> DTMP [periplasm]
   Genes: k141_111_37 or k141_144_10 or k141_153_12 or k141_166_34

96. DUMP transport via diffusion (extracellular to periplasm)
   DUMP [extracellular space] <-> DUMP [periplasm]
   Genes: k141_111_37 or k141_144_10 or k141_153_12 or k141_166_34

97. D-lactate transport via diffusion (extracellular to periplasm)
   D-Lactate [extracellular space] <-> D-Lactate [periplasm]
   Genes: k141_111_37 or k141_144_10 or k141_153_12 or k141_166_34

98. Ethanolamine transport via diffusion (extracellular)
   Ethanolamine [extracellular space] <-> Ethanolamine [periplasm]
   Genes: k141_111_37 or k141_144_10 or k141_153_12 or k141_166_34

99. Ethanesulfonate transport via diffusion (extracellular to periplasm)
   Ethanesulfonate [extracellular space] <-> Ethanesulfonate [periplasm]
   Genes: k141_111_37 or k141_144_10 or k141_153_12 or k141_166_34

100. Ethanol transport via diffusion (extracellular to periplasm)
   Ethanol [extracellular space] <-> Ethanol [periplasm]
   Genes: k141_111_37 or k141_144_10 or k141_153_12 or k141_166_34

101. Fructose 6-phosphate transport via diffusion (extracellular to periplasm)
   D-Fructose 6-phosphate [extracellular space] <-> D-Fructose 6-phosphate [periplasm]
   Genes: k141_111_37 or k141_144_10 or k141_153_12 or k141_166_34

102. Formaldehyde transport via diffusion (extracellular to periplasm)
   Formaldehyde [extracellular space] <-> Formaldehyde [periplasm]
   Genes: k141_111_37 or k141_144_10 or k141_153_12 or k141_166_34

103. Iron (II) transport via diffusion (extracellular to periplasm)
   Fe2+ [extracellular space] <-> Fe2+ [periplasm]
   Genes: k141_111_37 or k141_144_10 or k141_153_12 or k141_166_34 or k141_30_130

104. Iron (III) transport via diffusion (extracellular to periplasm)
   Iron (Fe3+) [extracellular space] <-> Iron (Fe3+) [periplasm]
   Genes: k141_111_37 or k141_144_10 or k141_153_12 or k141_166_34

105. Formamide transport via diffusion extracellular to periplasm
   Formamide [extracellular space] <-> Formamide [periplasm]
   Genes: k141_111_37 or k141_144_10 or k141_153_12 or k141_166_34

106. Formate transport via diffusion (extracellular to periplasm)
   Formate [extracellular space] <-> Formate [periplasm]
   Genes: k141_111_37 or k141_144_10 or k141_153_12 or k141_166_34

107. D-fructuronate transport via diffusion (extracellular)
   D-Fructuronate [extracellular space] <-> D-Fructuronate [periplasm]
   Genes: k141_111_37 or k141_144_10 or k141_153_12 or k141_166_34

108. D-fructose transport via diffusion (extracellular to periplasm)
   D-Fructose [extracellular space] <-> D-Fructose [periplasm]
   Genes: k141_111_37 or k141_144_10 or k141_153_12 or k141_166_34

109. L-fucose transport via diffusion (extracellular to periplasm)
   L-Fucose [extracellular space] <-> L-Fucose [periplasm]
   Genes: k141_111_37 or k141_144_10 or k141_153_12 or k141_166_34

110. Fumarate transport via diffusion (extracellular to periplasm)
   Fumarate [extracellular space] <-> Fumarate [periplasm]
   Genes: k141_111_37 or k141_144_10 or k141_153_12 or k141_166_34

111. Fusidic acid transport via diffusion (extracellular to periplasm)
   Fusidic acid [extracellular space] <-> Fusidic acid [periplasm]
   Genes: k141_111_37 or k141_144_10 or k141_153_12 or k141_166_34

112. D-glucose 1-phosphate transport via diffusion
   D-Glucose 1-phosphate [extracellular space] <-> D-Glucose 1-phosphate [periplasm]
   Genes: k141_111_37 or k141_144_10 or k141_153_12 or k141_166_34

113. Glycero-3-phosphocholine transport via diffusion (extracellular to periplasm)
   Sn-Glycero-3-phosphocholine [extracellular space] <-> Sn-Glycero-3-phosphocholine [periplasm]
   Genes: k141_111_37 or k141_144_10 or k141_153_12 or k141_166_34

114. Glycero-3-phosphoethanolamine transport via diffusion (extracellular to periplasm)
   Sn-Glycero-3-phosphoethanolamine [extracellular space] <-> Sn-Glycero-3-phosphoethanolamine [periplasm]
   Genes: k141_111_37 or k141_144_10 or k141_153_12 or k141_166_34

115. Glycerophoglycerol transport via diffusion (extracellular to periplasm)
   Glycerophosphoglycerol [extracellular space] <-> Glycerophosphoglycerol [periplasm]
   Genes: k141_111_37 or k141_144_10 or k141_153_12 or k141_166_34

116. Glycero-3-phospho-1-inositol transport via diffusion (extracellular to periplasm)
   Sn-Glycero-3-phospho-1-inositol [extracellular space] <-> Sn-Glycero-3-phospho-1-inositol [periplasm]
   Genes: k141_111_37 or k141_144_10 or k141_153_12 or k141_166_34

117. Glycerophosphserine transport via diffusion (extracellular to periplasm)
   Glycerophosphoserine [extracellular space] <-> Glycerophosphoserine [periplasm]
   Genes: k141_111_37 or k141_144_10 or k141_153_12 or k141_166_34

118. Glucose 6-phosphate transport via diffusion (extracellular to periplasm)
   D-Glucose 6-phosphate [extracellular space] <-> D-Glucose 6-phosphate [periplasm]
   Genes: k141_111_37 or k141_144_10 or k141_153_12 or k141_166_34

119. D-galactose 1-phosphate transport via diffusion (extracellular to periplasm)
   Alpha-D-Galactose 1-phosphate [extracellular space] <-> Alpha-D-Galactose 1-phosphate [periplasm]
   Genes: k141_111_37 or k141_144_10 or k141_153_12 or k141_166_34

120. D Galactosamine transport transport via diffusion extracellular to periplasm
   D Galactosamine C6H13NO5 [extracellular space] <-> D Galactosamine C6H13NO5 [periplasm]
   Genes: k141_111_37 or k141_144_10 or k141_153_12 or k141_166_34

121. Beta D-galactose transport via diffusion (extracellular to periplasm)
   Beta D-Galactose [extracellular space] <-> Beta D-Galactose [periplasm]
   Genes: k141_111_37 or k141_144_10 or k141_153_12 or k141_166_34

122. L-galactonate transport via diffusion (extracellular to periplasm)
   L-Galactonate [extracellular space] <-> L-Galactonate [periplasm]
   Genes: k141_111_37 or k141_144_10 or k141_153_12 or k141_166_34

123. D-galactonate transport via diffusion (extracellular to periplasm)
   D-Galactonate [extracellular space] <-> D-Galactonate [periplasm]
   Genes: k141_111_37 or k141_144_10 or k141_153_12 or k141_166_34

124. D-galactarte transport via diffusion (extracellular to periplasm)
   D-Galactarate [extracellular space] <-> D-Galactarate [periplasm]
   Genes: k141_111_37 or k141_144_10 or k141_153_12 or k141_166_34

125. Galactitol transport via diffusion (extracellular to periplasm)
   Galactitol [extracellular space] <-> Galactitol [periplasm]
   Genes: k141_111_37 or k141_144_10 or k141_153_12 or k141_166_34

126. D-galacturonate transport via diffusion (extracellular to periplasm)
   D-Galacturonate [extracellular space] <-> D-Galacturonate [periplasm]
   Genes: k141_111_37 or k141_144_10 or k141_153_12 or k141_166_34

127. D-galactose transport via diffusion (extracellular to periplasm)
   D-Galactose [extracellular space] <-> D-Galactose [periplasm]
   Genes: k141_111_37 or k141_144_10 or k141_153_12 or k141_166_34

128. D-glucosamine 6-phosphate transport via diffusion (extracellular to periplasm)
   D-Glucosamine 6-phosphate [extracellular space] <-> D-Glucosamine 6-phosphate [periplasm]
   Genes: k141_111_37 or k141_144_10 or k141_153_12 or k141_166_34

129. D-glucosamine transport via diffusion (extracellular to periplasm)
   D-Glucosamine [extracellular space] <-> D-Glucosamine [periplasm]
   Genes: k141_111_37 or k141_144_10 or k141_153_12 or k141_166_34

130. Gamma-butyrobetaine transport via diffusion (extracellular to periplasm)
   Gamma-butyrobetaine [extracellular space] <-> Gamma-butyrobetaine [periplasm]
   Genes: k141_111_37 or k141_144_10 or k141_153_12 or k141_166_34

131. GDP transport via diffusion (extracellular to periplasm)
   GDP [extracellular space] <-> GDP [periplasm]
   Genes: k141_111_37 or k141_144_10 or k141_153_12 or k141_166_34

132. D-gluconate transport via diffusion (extracellular to periplasm)
   D-Gluconate [extracellular space] <-> D-Gluconate [periplasm]
   Genes: k141_111_37 or k141_144_10 or k141_153_12 or k141_166_34

133. D-glucarate transport via diffusion (extracellular to periplasm)
   D-Glucarate [extracellular space] <-> D-Glucarate [periplasm]
   Genes: k141_111_37 or k141_144_10 or k141_153_12 or k141_166_34

134. D-glucuronate 1-phosphate transport via diffusion (extracellular to periplasm)
   D-Glucuronate 1-phosphate [extracellular space] <-> D-Glucuronate 1-phosphate [periplasm]
   Genes: k141_111_37 or k141_144_10 or k141_153_12 or k141_166_34

135. D-glucuronat transport via diffusion (extracellular to periplasm)
   D-Glucuronate [extracellular space] <-> D-Glucuronate [periplasm]
   Genes: k141_111_37 or k141_144_10 or k141_153_12 or k141_166_34

136. Glucose transport via diffusion (extracellular to periplasm)
   D-Glucose [extracellular space] <-> D-Glucose [periplasm]
   Genes: k141_111_37 or k141_144_10 or k141_153_12 or k141_166_34

137. L-glutamine transport via diffusion (extracellular to periplasm)
   L-Glutamine [extracellular space] <-> L-Glutamine [periplasm]
   Genes: k141_111_37 or k141_144_10 or k141_153_12 or k141_166_34

138. L-glutamate transport via diffusion (extracellular to periplasm)
   L-Glutamate [extracellular space] <-> L-Glutamate [periplasm]
   Genes: k141_111_37 or k141_144_10 or k141_153_12 or k141_166_34